One subsystem of AGORA2 Campylobacter jejuni subsp jejuni LMG 9217, a genome-scale metabolic model of Campylobacter jejuni subsp jejuni LMG 9217, version 2.01: 11 reactions and 15 genes.

- N6-(1,2-Dicarboxyethyl)-AMP <-> AMP + Fumarate in the cytosol. adenylsuccinate lyase (EC 4.3.2.2), encoded by (WP_002887946.1 or WP_002888399.1 or CJE140_RS03500 or WP_002852998.1 or CJE140_RS05995) or (CJE140_RS05995 or WP_002887946.1 or WP_002852998.1 or CJE140_RS03500 or WP_002888399.1). Rhea 16856; KEGG R01083; MetaNetX MNXR95493.
- (S)-2-[5-Amino-1-(5-phospho-D-ribosyl)imidazole-4-carboxamido]succinate <-> 5-Amino-1-(5-Phospho-D-ribosyl)imidazole-4-carboxamide + Fumarate in the cytosol. adenylosuccinate lyase (EC 4.3.2.2), encoded by (CJE140_RS05995 or WP_002887946.1 or WP_002852998.1 or CJE140_RS03500 or WP_002888399.1) or (CJE140_RS05995 or CJE140_RS03500 or WP_002888399.1 or WP_002852998.1 or WP_002887946.1). MetaNetX MNXR95494.
- 10-Formyltetrahydrofolate + 5-Amino-1-(5-Phospho-D-ribosyl)imidazole-4-carboxamide <-> 5-Formamido-1-(5-phospho-D-ribosyl)imidazole-4-carboxamide + 5,6,7,8-Tetrahydrofolate in the cytosol. Phosphoribosylaminoimidazolecarboxamide Formyltransferase (EC 2.1.2.3), encoded by 889249.3.976_12.peg. Rhea 22195; KEGG R04560; MetaNetX MNXR95639.
- H2O + IMP <-> 5-Formamido-1-(5-phospho-D-ribosyl)imidazole-4-carboxamide in the cytosol. IMP Cyclohydrolase (EC 2.1.2.3, 3.5.4.10), encoded by 889249.3.976_12.peg. Rhea 18448; KEGG R01127; MetaNetX MNXR100783.
- L-glutamine + H2O + 5-Phospho-alpha-D-ribose 1-diphosphate -> L-glutamate + Diphosphate + 5-Phospho-beta-D-ribosylamine in the cytosol. Glutamine Phosphoribosyldiphosphate Amidotransferase (EC 2.4.2.14), encoded by 889249.3.21.peg. Rhea 14908; KEGG R01072; MetaNetX MNXR100287.
- ATP + Glycine + 5-Phospho-beta-D-ribosylamine -> ADP + N1-(5-Phospho-D-ribosyl)glycinamide + H+ + phosphate in the cytosol. phosphoribosylglycinamide synthetase (EC 6.3.4.13), encoded by 889249.3.471.peg. MetaNetX MNXR69784.
- 10-Formyltetrahydrofolate + N1-(5-Phospho-D-ribosyl)glycinamide -> N2-Formyl-N1-(5-phospho-D-ribosyl)glycinamide + H+ + 5,6,7,8-Tetrahydrofolate in the cytosol. phosphoribosylglycinamide formyltransferase, irreversible (EC 2.1.2.2), encoded by 889249.3.12_3.peg. MetaNetX MNXR2551.
- ATP + N2-Formyl-N1-(5-phospho-D-ribosyl)glycinamide + L-glutamine + H2O -> ADP + 2-(Formamido)-N1-(5-phospho-D-ribosyl)acetamidine + L-glutamate + H+ + phosphate in the cytosol. Phosphoribosylformylglycinamidine Synthase (EC 6.3.5.3), encoded by 889249.3.134_6.peg or 889249.3.135_7.peg or 889249.3.978_5.peg. MetaNetX MNXR103165.
- ATP + 2-(Formamido)-N1-(5-phospho-D-ribosyl)acetamidine -> ADP + 5-amino-1-(5-phospho-D-ribosyl)imidazole + 2 H+ + phosphate in the cytosol. phosphoribosylaminoimidazole synthase (EC 6.3.3.1), encoded by 889249.3.1218_8.peg. MetaNetX MNXR103157.
- 5-amino-1-(5-phospho-D-ribosyl)imidazole + ATP + Bicarbonate -> 5-amino-1-(5-phospho-D-ribosyl)imidazole-4-carboxylate + ADP + H+ + phosphate in the cytosol. Phosphoribosylaminoimidazole carboxylase (EC 4.1.1.21), encoded by 889249.3.1395_22.peg. MetaNetX MNXR79878.
- 5-amino-1-(5-phospho-D-ribosyl)imidazole-4-carboxylate + L-aspartate + ATP -> (S)-2-[5-Amino-1-(5-phospho-D-ribosyl)imidazole-4-carboxamido]succinate + ADP + H+ + phosphate in the cytosol. phosphoribosylaminoimidazolesuccinocarboxamide synthase (EC 6.3.2.6), encoded by 889249.3.136_10.peg. MetaNetX MNXR103158.

Subsystem: Purine synthesis